Various types of N-glycan biosynthesis in Methanoplanus petrolearius (strain DSM 11571 / OCM 486 / SEBR 4847)
Subsystem of Path2Models BMID000000141694, a genome-scale metabolic model of Methanoplanus petrolearius (strain DSM 11571 / OCM 486 / SEBR 4847). It holds 1 reaction and 1 gene.
The model assigns no subsystems; reactions are grouped by the KEGG pathway of their KEGG reaction, so a group may be only a fragment of its pathway. Arrows are two-way because the pipeline did not curate directions.

reaction | equation | compartment | EC | gene rule | PMID
MNXR36248_i: R05976_c | Dolichyl diphosphate + MNXM9288 <=> Protein asparagine + MNXM9308 | intracellular | 2.4.99.18 | MPET_RS00425 [Mpet_0084] | -